Aflatoxin biosynthesis in Geobacillus sp. (strain Y412MC10)
Subsystem of Path2Models BMID000000141265, a genome-scale metabolic model of Geobacillus sp. (strain Y412MC10). It holds 1 reaction and 4 genes.
The model assigns no subsystems; reactions are grouped by the KEGG pathway of their KEGG reaction, so a group may be only a fragment of its pathway. Arrows are two-way because the pipeline did not curate directions.

reaction | equation | compartment | EC | gene rule | PMID
Acetyl-CoA:carbon-dioxide ligase (ADP-forming) | H(+) + malonyl-CoA(5-) + ADP + phosphate ⇌ acetyl-CoA(4-) + ATP + bicarbonate | intracellular | 6.4.1.2 | GYMC10_2099 or GYMC10_2100 or GYMC10_4933 or GYMC10_4934 | -

Genes: GYMC10_2099, GYMC10_2100, GYMC10_4933, GYMC10_4934